UTP and CTP dephosphorylation II in an organism or community that the file does not name
Subsystem of 376_genome (pavan-kumar-s/community_modelling), a genome-scale metabolic model of an organism or community that the file does not name. It holds 7 reactions and 24 genes.

1. ATP phosphohydrolase (protein-secreting) (rxn00062_c0), EC 7.1.2.2, 3.6.3.14
   H2O + ATP => H+ + ADP + Phosphate  (cytosol)
   Genes: (NODE_1_881653_883485 or NODE_1_218065_219621 or NODE_1_1935826_1934459 or NODE_2_592599_591334 or NODE_3_549523_547784 or NODE_3_547668_546061 or NODE_4_368924_367368 or NODE_5_164674_165885 or NODE_6_61246_63051 or NODE_7_370037_368319 or NODE_7_271953_272726) and (NODE_2_400216_398390 or NODE_3_627232_625481 or NODE_3_217136_215598 or NODE_3_621512_621051) and (NODE_3_625442_624132 or NODE_3_221978_220545) and NODE_3_215441_214551 and NODE_3_624006_623413 and NODE_3_628694_628107 and (NODE_3_428201_425403 or NODE_5_207974_205227) and NODE_6_397413_398156

2. UTP phosphohydrolase (rxn00120_c0), EC 3.6.1.15
   H2O + UTP => H+ + Phosphate + UDP  (cytosol)

3. GTP phosphohydrolase (vesicle-releasing) (rxn00241_c0), EC 3.6.1.15
   H2O + GTP => H+ + Phosphate + GDP  (cytosol)

4. UTP:ammonia ligase(ADP-forming) (rxn00410_c0), EC 6.3.4.2
   ATP + NH3 + UTP => 2 H+ + ADP + Phosphate + CTP  (cytosol)
   Genes: NODE_3_411957_413525

5. CTP phosphohydrolase (rxn00408_c0), EC 3.6.1.15
   H2O + CTP => H+ + Phosphate + CDP  (cytosol)

6. UTP:L-glutamine amido-ligase (ADP-forming) (rxn00412_c0), EC 6.3.4.2
   H2O + ATP + L-Glutamine + UTP => 2 H+ + ADP + Phosphate + L-Glutamate + CTP  (cytosol)
   Genes: NODE_3_411957_413525

7. ITP phosphohydrolase (rxn00513_c0), EC 3.6.1.15
   H2O + ITP => H+ + Phosphate + IDP  (cytosol)